Path2Models BMID000000140679: Lysine biosynthesis
Organism: Streptococcus parasanguinis (strain ATCC 15912 / DSM 6778 / CIP 104372 / LMG 14537)
17 reactions and 20 genes.
The model assigns no subsystems; reactions are grouped by the KEGG pathway of their KEGG reaction, so a group may be only a fragment of its pathway. Arrows are two-way because the pipeline did not curate directions.

- ATP + L-aspartate(1-) <=> 4-phosphonato-L-aspartic acid(2-) + ADP in the intracellular. ATP:L-aspartate 4-phosphotransferase (EC 2.7.2.4), encoded by HMPREF0833_RS09740 [HMPREF0833_11941] or MetaCyc_GI5E_2021_MONOMER.
- H(+) + 4-phosphonato-L-aspartic acid(2-) + NADPH <=> L-aspartate 4-semialdehyde + NADP(+) + phosphate in the intracellular. L-Aspartate-4-semialdehyde:NADP+ oxidoreductase (phosphorylating) (EC 1.2.1.11), encoded by HMPREF0833_RS02680 [HMPREF0833_10528] or MetaCyc_GI5E_549_MONOMER.
- H(+) + NADH(2-) + L-aspartate 4-semialdehyde <=> L-homoserine zwitterion + NAD(+) in the intracellular. L-Homoserine:NAD+ oxidoreductase (EC 1.1.1.3), encoded by HMPREF0833_RS03600 [HMPREF0833_10718].
- H(+) + L-aspartate 4-semialdehyde + NADPH <=> L-homoserine zwitterion + NADP(+) in the intracellular. L-homoserine:NADP+ oxidoreductase (EC 1.1.1.3), encoded by HMPREF0833_RS03600 [HMPREF0833_10718] or MetaCyc_GI5E_739_MONOMER.
- H(+) + NADPH + (S)-2,3-dihydrodipicolinate <=> (S)-2,3,4,5-tetrahydrodipicolinate(2-) + NADP(+) in the intracellular. 2,3,4,5-Tetrahydrodipicolinate:NADP+ oxidoreductase (EC 1.3.1.26), encoded by dapB [HMPREF0833_10587].
- H(+) + NADH(2-) + (S)-2,3-dihydrodipicolinate <=> (S)-2,3,4,5-tetrahydrodipicolinate(2-) + NAD(+) in the intracellular. 2,3,4,5-Tetrahydrodipicolinate:NAD+ oxidoreductase (EC 1.3.1.26), encoded by dapB [HMPREF0833_10587].
- H2O + (S)-2,3,4,5-tetrahydrodipicolinate(2-) + succinyl-CoA(5-) <=> CoA + L-2-succinylamino-6-oxoheptanedioate(3-) in the intracellular. Succinyl-CoA:2,3,4,5-tetrahydropyridine-2,6-dicarboxylate N-succinyltransferase (EC 2.3.1.117), encoded by dapD [HMPREF0833_11335].
- L-2-succinylamino-6-oxoheptanedioate(3-) + L-glutamate <=> N-(3-carboxylatopropionyl)-LL-2,6-diaminopimelate(2-) + 2-oxoglutarate in the intracellular. N-Succinyl-L-2,6-diaminoheptanedioate:2-oxoglutarate amino-transferase (EC 2.6.1.17), no gene assigned.
- (S)-2-acetamido-6-oxopimelate(2-) + L-glutamate <=> N-acetyl-LL-2,6-diaminopimelate(1-) + 2-oxoglutarate in the intracellular. R04467 (EC 2.6.1.-), encoded by HMPREF0833_RS07460 [HMPREF0833_11499].
- acetate + (2S,6S)-2,6-diaminopimelic acid dizwitterion <=> N-acetyl-LL-2,6-diaminopimelate(1-) + H2O in the intracellular. N6-Acetyl-LL-2,6-diaminoheptanedioate amidohydrolase (EC 3.5.1.47), encoded by HMPREF0833_RS06550 [HMPREF0833_11334].
- succinate(2-) + (2S,6S)-2,6-diaminopimelic acid dizwitterion <=> N-(3-carboxylatopropionyl)-LL-2,6-diaminopimelate(2-) + H2O in the intracellular. N-Succinyl-LL-2,6-diaminoheptanedioate amidohydrolase (EC 3.5.1.18), encoded by HMPREF0833_RS05330 [HMPREF0833_11083] or MetaCyc_GI5E_1105_MONOMER.
- H(+) + H2O + (S)-2,3,4,5-tetrahydrodipicolinate(2-) <=> (S)-2-amino-6-oxopimelate in the intracellular. R04336 (EC 3.5.99.-), no gene assigned.
- pyruvate + L-aspartate 4-semialdehyde <=> H(+) + H2O + (4S)-4-hydroxy-2,3,4,5-tetrahydro-(2S)-dipicolinate in the intracellular. L-aspartate-4-semialdehyde hydro-lyase [adding pyruvate and cyclizing; (2S,4S)-4-hydroxy-2,3,4,5-tetrahydrodipicolinate-forming] (EC 4.3.3.-, 4.3.3.7), encoded by dapA [HMPREF0833_10527] or MetaCyc_GI5E_548_MONOMER.
- H(+) + UDP-N-acetylmuramoyl-L-alanyl-D-glutamyl-6-carboxy-L-lysyl-D-alanyl-D-alanine + ADP + phosphate <=> UDP-N-acetylmuramoyl-L-alanyl-D-gamma-glutamyl-meso-2,6-diaminoheptanedioate(4-) + ATP + D-alanyl-D-alanine in the intracellular. UDP-N-acetylmuramoyl-L-alanyl-D-glutamyl-meso-2,6-diaminoheptanedioate:D-alanyl-D-alanine ligase(ADP-forming) (EC 6.3.2.10, 6.3.2.15), encoded by HMPREF0833_RS00835 [HMPREF0833_10158] or MetaCyc_GI5E_173_MONOMER.
- H(+) + UDP-N-acetylmuramoyl-L-alanyl-D-gamma-glutamyl-meso-2,6-diaminoheptanedioate(4-) + ADP + phosphate <=> ATP + meso-2,6-diaminopimelic acid dizwitterion + UDP-N-acetylmuramoyl-L-alanyl-D-glutamate(4-) in the intracellular. UDP-N-acetylmuramoyl-L-alanyl-D-glutamate:(L)-meso-2,6-diaminoheptanedioate gamma-ligase (ADP-forming) (EC 6.3.2.13), encoded by murT [HMPREF0833_10229] or MetaCyc_GI5E_996_MONOMER.
- H(+) + meso-2,6-diaminopimelic acid dizwitterion <=> CO(2) + L-lysinium(1+) in the intracellular. meso-2,6-diaminoheptanedioate carboxy-lyase (L-lysine-forming) (EC 4.1.1.20), encoded by HMPREF0833_RS05095 [HMPREF0833_11035] or MetaCyc_GI5E_1057_MONOMER.
- (2S,6S)-2,6-diaminopimelic acid dizwitterion <=> meso-2,6-diaminopimelic acid dizwitterion in the intracellular. LL-2,6-Diaminoheptanedioate 2-epimerase (EC 5.1.1.7), no gene assigned.